Transport, Outer Membrane Porin in Achromobacter xylosoxidans
Subsystem of Achromobacter xylosoxidans GCF_002192695.1 (cristalzucsd/Achromobacter_xylosoxidans), a genome-scale metabolic model of Achromobacter xylosoxidans. It holds 86 reactions and 27 genes.
The model file names no subsystems; reactions are grouped by the subsystem or pathway that their identifiers have in BiGG, VMH, KEGG or MetaCyc, so a group may be only a fragment of its pathway.

1. Acetate transport via diffusion (extracellular to periplasm)
   Acetate [extracellular] ⇌ Acetate [periplasm]
   Genes: G_WP_013392245__46__1

2. L-glutamate transport via diffusion (extracellular to periplasm)
   L-Glutamate [extracellular] ⇌ L-Glutamate [periplasm]

3. Glycine transport via diffusion (extracellular to periplasm)
   Glycine [extracellular] ⇌ Glycine [periplasm]

4. Glycerol transport via diffusion (extracellular to periplasm)
   Glycerol [extracellular] ⇌ Glycerol [periplasm]

5. Proton transport via diffusion (extracellular to periplasm)
   H+ [extracellular] ⇌ H+ [periplasm]

6. H2O transport via diffusion (extracellular to periplasm)
   H2O [extracellular] ⇌ H2O [periplasm]

7. D-galactonate transport via diffusion (extracellular to periplasm)
   D-Galactonate [extracellular] ⇌ D-Galactonate [periplasm]
   Genes: G_WP_088139416__46__1 or G_WP_088141288__46__1

8. D-glucosamine transport via diffusion (extracellular to periplasm)
   D-Glucosamine [extracellular] ⇌ D-Glucosamine [periplasm]

9. Gamma-butyrobetaine transport via diffusion (extracellular to periplasm)
   Gamma-butyrobetaine [extracellular] ⇌ Gamma-butyrobetaine [periplasm]
   Genes: G_WP_088139016__46__1

10. L-lactate transport via diffusion (extracellular to periplasm)
   L-Lactate [extracellular] ⇌ L-Lactate [periplasm]

11. Hexanoate transport via diffusion (extracellular to periplasm)
   Hexanoate (n-C6:0) [extracellular] ⇌ Hexanoate (n-C6:0) [periplasm]

12. Hypoxanthine transport via diffusion (extracellular to periplasm)
   Hypoxanthine [extracellular] ⇌ Hypoxanthine [periplasm]

13. L-isoleucine transport via diffusion (extracellular to periplasm)
   L-Isoleucine [extracellular] ⇌ L-Isoleucine [periplasm]

14. Potassium transport via diffusion (extracellular to periplasm)
   Potassium [extracellular] ⇌ Potassium [periplasm]

15. D-gluconate transport via diffusion (extracellular to periplasm)
   D-Gluconate [extracellular] ⇌ D-Gluconate [periplasm]

16. L-glutamine transport via diffusion (extracellular to periplasm)
   L-Glutamine [extracellular] ⇌ L-Glutamine [periplasm]

17. Oxygen transport via diffusion (extracellular to periplasm)
   O2 [extracellular] ⇌ O2 [periplasm]

18. L-aspartate transport via diffusion (extracellular to periplasm)
   L-Aspartate [extracellular] ⇌ L-Aspartate [periplasm]

19. L-phenylalanine transport via diffusion (extracellular to periplasm)
   L-Phenylalanine [extracellular] ⇌ L-Phenylalanine [periplasm]

20. Phosphate transport via diffusion (extracellular to periplasm)
   Phosphate [extracellular] ⇌ Phosphate [periplasm]

21. L-lysine transport via diffusion (extracellular to periplasm)
   L-Lysine [extracellular] ⇌ L-Lysine [periplasm]

22. D-fructose transport via diffusion (extracellular to periplasm)
   D-Fructose [extracellular] ⇌ D-Fructose [periplasm]

23. Fumarate transport via diffusion (extracellular to periplasm)
   Fumarate [extracellular] ⇌ Fumarate [periplasm]

24. Iron (II) transport via diffusion (extracellular to periplasm)
   Fe2+ [extracellular] ⇌ Fe2+ [periplasm]
   Genes: G_WP_088142843__46__1 or G_WP_013392385__46__1

25. Nitrite transport via diffusion (extracellular to periplasm)
   Nitrite [extracellular] ⇌ Nitrite [periplasm]
   Genes: G_WP_256943036__46__1 or G_WP_088140406__46__1

26. Pantothenate transport via diffusion (extracellular to periplasm)
   (R)-Pantothenate [extracellular] ⇌ (R)-Pantothenate [periplasm]

27. Urea transport via diffusion (extracellular to periplasm)
   Urea [extracellular] ⇌ Urea [periplasm]

28. L-valine transport via diffusion (extracellular to periplasm)
   L-Valine [extracellular] ⇌ L-Valine [periplasm]

29. L-serine transport via diffusion (extracellular to periplasm)
   L-Serine [extracellular] ⇌ L-Serine [periplasm]

30. Nitric oxide transport via diffusion (extracellular to periplasm)
   Nitric oxide [extracellular] ⇌ Nitric oxide [periplasm]

31. Nitrious oxide transport via diffusion (extracellular to periplasm)
   Nitrous oxide [extracellular] ⇌ Nitrous oxide [periplasm]

32. Phenethylamine transport via diffusion (extracellular to periplasm)
   Phenethylamine [extracellular] ⇌ Phenethylamine [periplasm]

33. Sulfite transport via diffusion (extracellular to periplasm)
   Sulfite [extracellular] ⇌ Sulfite [periplasm]
   Genes: G_WP_088141623__46__1

34. Sulfate transport via diffusion (extracellular to periplasm)
   Sulfate [extracellular] ⇌ Sulfate [periplasm]

35. Succinate transport via diffusion (extracellular to periplasm)
   Succinate [extracellular] ⇌ Succinate [periplasm]

36. Citrate transport via diffusion (extracellular to periplasm)
   Citrate [extracellular] ⇌ Citrate [periplasm]
   Genes: G_WP_088138888__46__1

37. L-methionine transport via diffusion (extracellular to periplasm)
   L-Methionine [extracellular] ⇌ L-Methionine [periplasm]

38. Molybdate transport via diffusion (extracellular to periplasm)
   Molybdate [extracellular] ⇌ Molybdate [periplasm]
   Genes: G_WP_088142221__46__1

39. Nickel transport via diffusion (extracellular to periplasm)
   Nickel [extracellular] ⇌ Nickel [periplasm]

40. Nicotinic acid transport via diffusion (extracellular to periplasm)
   Nicotinate [extracellular] ⇌ Nicotinate [periplasm]

41. Ammonia transport via diffusion (extracellular to periplasm)
   Ammonium [extracellular] ⇌ Ammonium [periplasm]

42. Hydrogen peroxide transport via diffusion (external)
   Hydrogen peroxide [extracellular] ⇌ Hydrogen peroxide [periplasm]

43. L-alanine transport via diffusion (extracellular to periplasm)
   L-Alanine [extracellular] ⇌ L-Alanine [periplasm]

44. L-ascorbate transport via diffusion (extracellular to periplasm)
   L-Ascorbate [extracellular] ⇌ L-Ascorbate [periplasm]

45. Butyrate transport via diffusion (extracellular to periplasm)
   Butyrate (n-C4:0) [extracellular] ⇌ Butyrate (n-C4:0) [periplasm]

46. Iron (III) transport via diffusion (extracellular to periplasm)
   Iron (Fe3+) [extracellular] ⇌ Iron (Fe3+) [periplasm]

47. Magnesium (Mg+2) transport via diffusion (extracellular to periplasm)
   Magnesium [extracellular] ⇌ Magnesium [periplasm]
   Genes: G_WP_088141749__46__1

48. Zinc (Zn+2) transport via diffusion (extracellular to periplasm)
   Zinc [extracellular] ⇌ Zinc [periplasm]

49. Cadmium (Cd+2) transport via diffusion (extracellular to periplasm)
   Cadmium [extracellular] ⇌ Cadmium [periplasm]
   Genes: G_WP_088142574__46__1

50. CO2 transport via diffusion (extracellular to periplasm)
   CO2 [extracellular] ⇌ CO2 [periplasm]

51. Cobalt (Co+2) transport via diffusion (extracellular to periplasm)
   Co2+ [extracellular] ⇌ Co2+ [periplasm]

52. Cytosine transport via diffusion (extracellular to periplasm)
   Cytosine [extracellular] ⇌ Cytosine [periplasm]

53. Xanthosine transport via diffusion (extracellular to periplasm)
   Xanthosine [extracellular] ⇌ Xanthosine [periplasm]
   Genes: G_WP_088141607__46__1

54. L-cysteine transport via diffusion (extracellular to periplasm)
   L-Cysteine [extracellular] ⇌ L-Cysteine [periplasm]

55. H2s transport via diffusion (extracellular to periplasm)
   Hydrogen sulfide [extracellular] ⇌ Hydrogen sulfide [periplasm]

56. CMP transport via diffusion (extracellular to periplasm)
   CMP [extracellular] ⇌ CMP [periplasm]
   Genes: G_WP_088142280__46__1 or G_WP_088142184__46__1 or G_WP_088139784__46__1

57. Copper (Cu+2) transport via diffusion (extracellular to periplasm)
   Copper [extracellular] ⇌ Copper [periplasm]

58. Chloride (Cl-1) transport via diffusion (extracellular to periplasm)
   Chloride [extracellular] ⇌ Chloride [periplasm]

59. Manganese (Mn+2) transport via diffusion (extracellular to periplasm)
   Manganese [extracellular] ⇌ Manganese [periplasm]

60. O-Acetyl-L-serine transport via diffusion (extracellular to periplasm)
   O-Acetyl-L-serine [extracellular] ⇌ O-Acetyl-L-serine [periplasm]
   Genes: G_WP_088138255__46__1

61. Malate transport via diffusion (extracellular to periplasm)
   L-Malate [extracellular] ⇌ L-Malate [periplasm]

62. Thiamine transport via diffusion (extracellular to periplasm)
   Thiamin [extracellular] ⇌ Thiamin [periplasm]

63. L-proline transport via diffusion (extracellular to periplasm)
   L-Proline [extracellular] ⇌ L-Proline [periplasm]

64. L-asparagine transport via diffusion (extracellular to periplasm)
   L-Asparagine [extracellular] ⇌ L-Asparagine [periplasm]

65. Calcium (Ca+2) transport via diffusion (extracellular to periplasm), EC 3.6.3.8
   Calcium [extracellular] ⇌ Calcium [periplasm]

66. D-Malate transport via diffusion (extracellular to periplasm)
   D-Malate [extracellular] ⇌ D-Malate [periplasm]

67. Methanol transport via diffusion (extracellular to periplasm)
   Methanol [extracellular] ⇌ Methanol [periplasm]

68. Biotin transport via diffusion (extracellular to periplasm)
   Biotin [extracellular] ⇌ Biotin [periplasm]
   Genes: G_WP_088143071__46__1

69. Pyridoxal transport via diffusion (extracellular)
   Pyridoxal [extracellular] ⇌ Pyridoxal [periplasm]

70. Nitrate transport via diffusion (extracellular to periplasm)
   Nitrate [extracellular] ⇌ Nitrate [periplasm]

71. Allantoin transport via diffusion (extracellular to periplasm)
   Allantoin [extracellular] ⇌ Allantoin [periplasm]

72. Ornithine transport via diffusion (extracellular to periplasm)
   Ornithine [extracellular] ⇌ Ornithine [periplasm]

73. (S)-Propane-1,2-diol transport via diffusion (extracellular to periplasm)
   (S)-Propane-1,2-diol [extracellular] ⇌ (S)-Propane-1,2-diol [periplasm]

74. Alpha-ketoglutarate transport via diffusion (extracellular to periplasm)
   2-Oxoglutarate [extracellular] ⇌ 2-Oxoglutarate [periplasm]

75. Propionate transport via diffusion
   Propionate (n-C3:0) [extracellular] ⇌ Propionate (n-C3:0) [periplasm]

76. L-threonine transport via diffusion (extracellular to periplasm)
   L-Threonine [extracellular] ⇌ L-Threonine [periplasm]

77. Acetoacetate transport via diffusion (extracellular to periplasm)
   Acetoacetate [extracellular] ⇌ Acetoacetate [periplasm]

78. Pyruvate transport via diffusion (extracellular to periplasm)
   Pyruvate [extracellular] ⇌ Pyruvate [periplasm]

79. Adenine transport via diffusion (extracellular to periplasm)
   Adenine [extracellular] ⇌ Adenine [periplasm]
   Genes: G_WP_088142435__46__1

80. L-galactonate transport via diffusion (extracellular to periplasm)
   L-Galactonate [extracellular] ⇌ L-Galactonate [periplasm]
   Genes: G_WP_088141584__46__1

81. L-histidine transport via diffusion (extracellular to periplasm)
   L-Histidine [extracellular] ⇌ L-Histidine [periplasm]
   Genes: G_WP_088138344__46__1

82. Inositol transport via diffusion (extracellular to periplasm)
   Myo-Inositol [extracellular] ⇌ Myo-Inositol [periplasm]
   Genes: G_WP_088138340__46__1

83. Phosphonate transport via diffusion (extracellular to periplasm)
   Phosphonate [extracellular] ⇌ Phosphonate [periplasm]
   Genes: G_WP_256943354__46__1

84. L-arabinose transport via diffusion (extracellular to periplasm)
   L-Arabinose [extracellular] ⇌ L-Arabinose [periplasm]
   Genes: G_WP_088139223__46__1

85. Meso-2,6-Diaminoheptanedioate transport via diffusion (extracellular to periplasm)
   Meso-2,6-Diaminoheptanedioate [extracellular] ⇌ Meso-2,6-Diaminoheptanedioate [periplasm]
   Genes: G_WP_088140216__46__1

86. Quinate transport via diffusion (extracellular to periplasm)
   Quinate [extracellular] ⇌ Quinate [periplasm]
   Genes: G_WP_088143692__46__1